Pathway: Biotin metabolism - Corynebacterium glutamicum SCgG1
KEGG pathway cgs00780
Organism: Corynebacterium glutamicum SCgG1 (Prokaryotes > Bacteria > Actinomycetota > Corynebacterium)
The steps and any description are KEGG's general ones. This genome's genes are matched to them by orthology.
Class: Metabolism > Metabolism of cofactors and vitamins

Biotin (vitamin H or vitamin B7) is the essential cofactor of biotin-dependent carboxylases, such as pyruvate carboxylase and acetyl-CoA carboxylase. Mammals cannot synthesize biotin, while in bacteria, fungi, and plants it is synthesized from pimelate thioester through different pathways. In E. coli and many organisms, pimelate thioester is derived from malonyl-ACP. The pathway starts with the methylation to malonyl-ACP methyl ester, followed by the fatty acid chain elongation cycle to form pimeloyl-ACP methyl ester, which is then demethylated to form pimeloyl-ACP. Pimeloyl-ACP is converted to biotin through the final four steps in the biotin bicyclic ring assembly, which are conserved among biotin-producing organisms. In B. subtilis, biotin is derived from pimeloyl-ACP formed by oxidative cleavage of long-chain acyl-ACPs. Some bacteria synthesize biotin from pimeloyl-CoA derived from pimelate. Biotin is covalently attached to biotin-dependent carboxylase by biotin protein ligase, also known as holocarboxylase synthase in mammals, to form an active holocarboxylase. After degradation of the biotinylated carboxylase into biocytin, it is further degraded by biotinidase to release free biotin, which is recycled in holocarboxylase synthesis. Biotin is catabolized by beta-oxidation of the valeric acid side chain or oxidation of sulfur in the heterocyclic ring.

## Biotin biosynthesis, pimeloyl-ACP/CoA => biotin (module M00123, partly present)
(1) Pimeloyl-[acyl-carrier protein] => 8-Amino-7-oxononanoate. Reaction R10124. No gene is listed for this step.
(2) New starting compound: Pimeloyl-CoA => 8-Amino-7-oxononanoate. Reaction R03210. No gene is listed for this step.
(3) 8-Amino-7-oxononanoate => 7,8-Diaminononanoate. S-Adenosyl-L-methionine + 8-Amino-7-oxononanoate <=> S-Adenosyl-4-methylthio-2-oxobutanoate + 7,8-Diaminononanoate (R03231, EC 2.6.1.62). Catalysed by adenosylmethionine---8-amino-7-oxononanoate aminotransferase: C624_12790.
(4) 7,8-Diaminononanoate => Dethiobiotin. ATP + 7,8-Diaminononanoate + CO2 <=> ADP + Orthophosphate + Dethiobiotin (R03182, EC 6.3.3.3). Catalysed by dethiobiotin synthetase: bioD (C624_12795).
(5) Dethiobiotin => Biotin. Dethiobiotin + Sulfur donor + 2 S-Adenosyl-L-methionine + 2 e- + 2 H+ <=> Biotin + 2 L-Methionine + 2 5'-Deoxyadenosine (R01078, EC 2.8.1.6). Catalysed by biotin synthase: C624_00445.

## Further reactions
* 3-Ketoglutaryl-[acp] methyl ester => 3-Hydroxyglutaryl-[acp] methyl ester. 3-Ketoglutaryl-[acp] methyl ester + NADPH + H+ <=> 3-Hydroxyglutaryl-[acp] methyl ester + NADP+ (R10116, EC 1.1.1.100). Catalysed by 3-oxoacyl-[acyl-carrier protein] reductase: fabG (C624_04410), C624_11730, fabG (C624_15080), C624_15110.
* 3-Ketopimeloyl-[acp] methyl ester => 3-Hydroxypimeloyl-[acp] methyl ester. 3-Ketopimeloyl-[acp] methyl ester + NADPH + H+ <=> 3-Hydroxypimeloyl-[acp] methyl ester + NADP+ (R10120, EC 1.1.1.100). Catalysed by 3-oxoacyl-[acyl-carrier protein] reductase: fabG, C624_11730, C624_15110.
* 8-Amino-7-(carboxyamino)nonanoate => Dethiobiotin. 8-Amino-7-(carboxyamino)nonanoate + ATP <=> Dethiobiotin + ADP + Orthophosphate (R12934, EC 6.3.3.3). Catalysed by dethiobiotin synthetase: bioD.
* Biotin => Biotinyl-5'-AMP. ATP + Biotin <=> Diphosphate + Biotinyl-5'-AMP (R01074, EC 6.3.4.15). Catalysed by BirA family transcriptional regulator, biotin operon repressor / biotin---[acetyl-CoA-carboxylase] ligase: C624_04365.
* Biotinyl-5'-AMP => Holo-[carboxylase]. Biotinyl-5'-AMP + Apo-[carboxylase] <=> AMP + Holo-[carboxylase] (R05145, EC 6.3.4.15). Catalysed by BirA family transcriptional regulator, biotin operon repressor / biotin---[acetyl-CoA-carboxylase] ligase: C624_04365.
